Pathway: Lysine biosynthesis - Xylella fastidiosa MUL0034
KEGG pathway xfl00300
Organism: Xylella fastidiosa MUL0034 (Prokaryotes > Bacteria > other Gammaproteobacteria > Xylella)
Projected from a reference pathway through KEGG orthologs, so not all of it need apply to this organism.
Only part of this genome's gene assignments is listed here.
Class: Metabolism > Amino acid metabolism

Lysine biosynthesis, succinyl-DAP pathway, aspartate => lysine (module M00016, complete in this genome):
1. L-Aspartate => 4-Phospho-L-aspartate. ATP + L-Aspartate <=> ADP + 4-Phospho-L-aspartate (R00480, EC 2.7.2.4). Catalysed by bifunctional aspartokinase / homoserine dehydrogenase 1: P303_06040; bifunctional diaminopimelate decarboxylase / aspartate kinase: P303_01510.
2. 4-Phospho-L-aspartate => L-Aspartate 4-semialdehyde. L-Aspartate 4-semialdehyde + Orthophosphate + NADP+ <=> 4-Phospho-L-aspartate + NADPH + H+ (R02291, EC 1.2.1.11). Catalysed by aspartate-semialdehyde dehydrogenase: P303_02630.
3. L-Aspartate 4-semialdehyde => (2S,4S)-4-Hydroxy-2,3,4,5-tetrahydrodipicolinate. L-Aspartate 4-semialdehyde + Pyruvate <=> (2S,4S)-4-Hydroxy-2,3,4,5-tetrahydrodipicolinate + H2O (R10147, EC 4.3.3.7). Catalysed by 4-hydroxy-tetrahydrodipicolinate synthase: P303_10005.
4. (2S,4S)-4-Hydroxy-2,3,4,5-tetrahydrodipicolinate => 2,3,4,5-Tetrahydrodipicolinate. 2,3,4,5-Tetrahydrodipicolinate + NAD+ + H2O <=> (2S,4S)-4-Hydroxy-2,3,4,5-tetrahydrodipicolinate + NADH + H+ (R04198, EC 1.17.1.8). Catalysed by 4-hydroxy-tetrahydrodipicolinate reductase: P303_01455. Alternatively: 2,3,4,5-Tetrahydrodipicolinate + NADP+ + H2O <=> (2S,4S)-4-Hydroxy-2,3,4,5-tetrahydrodipicolinate + NADPH + H+ (R04199, EC 1.17.1.8). Catalysed by 4-hydroxy-tetrahydrodipicolinate reductase: P303_01455.
5. 2,3,4,5-Tetrahydrodipicolinate => N-Succinyl-2-L-amino-6-oxoheptanedioate. Succinyl-CoA + 2,3,4,5-Tetrahydrodipicolinate + H2O <=> CoA + N-Succinyl-2-L-amino-6-oxoheptanedioate (R04365, EC 2.3.1.117). Catalysed by 2,3,4,5-tetrahydropyridine-2,6-dicarboxylate N-succinyltransferase: P303_11495.
6. N-Succinyl-2-L-amino-6-oxoheptanedioate <=> N-Succinyl-LL-2,6-diaminoheptanedioate. N-Succinyl-LL-2,6-diaminoheptanedioate + 2-Oxoglutarate <=> N-Succinyl-2-L-amino-6-oxoheptanedioate + L-Glutamate (R04475, EC 2.6.1.17). Catalysed by acetylornithine/N-succinyldiaminopimelate aminotransferase: P303_03175.
7. N-Succinyl-LL-2,6-diaminoheptanedioate => LL-2,6-Diaminoheptanedioate. N-Succinyl-LL-2,6-diaminoheptanedioate + H2O <=> Succinate + LL-2,6-Diaminoheptanedioate (R02734, EC 3.5.1.18). Catalysed by succinyl-diaminopimelate desuccinylase: P303_11485.
8. LL-2,6-Diaminoheptanedioate <=> meso-2,6-Diaminoheptanedioate (R02735, EC 5.1.1.7). Catalysed by diaminopimelate epimerase: P303_03420.
9. meso-2,6-Diaminoheptanedioate => L-Lysine. meso-2,6-Diaminoheptanedioate <=> L-Lysine + CO2 (R00451, EC 4.1.1.20). Catalysed by bifunctional diaminopimelate decarboxylase / aspartate kinase: P303_01510.

Further reactions:
* meso-2,6-Diaminoheptanedioate => UDP-N-acetylmuramoyl-L-alanyl-gamma-D-glutamyl-meso-2,6-diaminopimelate. ATP + UDP-N-acetylmuramoyl-L-alanyl-D-glutamate + meso-2,6-Diaminoheptanedioate <=> ADP + Orthophosphate + UDP-N-acetylmuramoyl-L-alanyl-gamma-D-glutamyl-meso-2,6-diaminopimelate (R02788, EC 6.3.2.13). Catalysed by UDP-N-acetylmuramoyl-L-alanyl-D-glutamate--2,6-diaminopimelate ligase: P303_00485.
* UDP-N-acetylmuramoyl-L-alanyl-gamma-D-glutamyl-meso-2,6-diaminopimelate => UDP-N-acetylmuramoyl-L-alanyl-D-glutamyl-6-carboxy-L-lysyl-D-alanyl-D-alanine. ATP + UDP-N-acetylmuramoyl-L-alanyl-gamma-D-glutamyl-meso-2,6-diaminopimelate + D-Alanyl-D-alanine <=> ADP + Orthophosphate + UDP-N-acetylmuramoyl-L-alanyl-D-glutamyl-6-carboxy-L-lysyl-D-alanyl-D-alanine (R04617, EC 6.3.2.10). Catalysed by UDP-N-acetylmuramoyl-tripeptide--D-alanyl-D-alanine ligase: P303_00490.
* L-Homoserine <=> L-Aspartate 4-semialdehyde. L-Homoserine + NAD+ <=> L-Aspartate 4-semialdehyde + NADH + H+ (R01773, EC 1.1.1.3). Catalysed by bifunctional aspartokinase / homoserine dehydrogenase 1: P303_06040.
* L-Homoserine <=> L-Aspartate 4-semialdehyde. L-Homoserine + NADP+ <=> L-Aspartate 4-semialdehyde + NADPH + H+ (R01775, EC 1.1.1.3). Catalysed by bifunctional aspartokinase / homoserine dehydrogenase 1: P303_06040.

Modules complete in this genome:
* Lysine biosynthesis, succinyl-DAP pathway, aspartate => lysine (M00016)
